pputida_growth_product_cost (HamedRst/GEM-engine): Citric Acid Cycle
Organism: Pseudomonas putida KT2440
7 reactions and 16 genes.
The model file names no subsystems; reactions are grouped by the subsystem or pathway that their identifiers have in BiGG, VMH, KEGG or MetaCyc, so a group may be only a fragment of its pathway.

1. aconitase (half-reaction B, Isocitrate hydro-lyase), EC 4.2.1.3
   cis-aconitate(3-) + H2O <=> isocitrate(3-)  (cytosol)
   Genes: acnB or acnA-I

2. isocitrate dehydrogenase (NADP), EC 1.1.1.42
   isocitrate(3-) + NADP(3-) <=> 2-oxoglutarate(2-) + CO2 + NADPH(4-)  (cytosol)
   Genes: idh or icd

3. 2-Oxogluterate dehydrogenase, EC 1.2.1.52, 1.2.4.2, 1.8.1.4
   2-oxoglutarate(2-) + coenzyme A(4-) + NAD(1-) => CO2 + NADH(2-) + succinyl-CoA(5-)  (cytosol)
   Genes: sucA and sucB and lpdG

4. succinyl-CoA synthetase (ADP-forming), EC 6.2.1.5
   ATP(4-) + coenzyme A(4-) + succinate(2-) <=> ADP(3-) + phosphate + succinyl-CoA(5-)  (cytosol)
   Genes: sucC and sucD

5. fumarase, EC 4.2.1.2
   fumarate(2-) + H2O <=> (S)-malate(2-)  (cytosol)
   Genes: fumC-I or fumC-II or PP_0897

6. Malate dehydrogenase (ubiquinone 8 as acceptor), EC 1.1.99.16
   (S)-malate(2-) + ubiquinone-8 => oxaloacetate(2-) + ubiquinol-8  (cytosol)
   Genes: mqo-I or mqo-II or mqo-III

7. citrate synthase, EC 2.3.3.1, 2.3.3.16, 2.3.3.3
   acetyl-CoA(4-) + H2O + oxaloacetate(2-) => citrate(3-) + coenzyme A(4-) + hydron  (cytosol)
   Genes: gltA